One subsystem of AGORA2 Enterococcus faecalis TX0102, a genome-scale metabolic model of Enterococcus faecalis TX0102, version 2.01: 177 reactions and 200 genes (part 1 of 2).

1. 1,5-Diaminopentane (cadaverine) export
   1,5-Diaminopentane [cytosol] → 1,5-Diaminopentane [extracellular space]

2. 2-Oxobutanoate transport via proton symport, reversible
   2-Oxobutanoate [extracellular space] + proton [extracellular space] ⇌ 2-Oxobutanoate [cytosol] + proton [cytosol]

3. 4-aminobenzoic acid transport via proton symport
   4-Aminobenzoate [extracellular space] + proton [extracellular space] → 4-Aminobenzoate [cytosol] + proton [cytosol]

4. 5-Fluorouracil transport via Faciliated Diffusion
   5-Fluorouracil [extracellular space] ⇌ 5-Fluorouracil [cytosol]

5. Acetaldehyde Reversible Transport
   Acetaldehyde [extracellular space] ⇌ Acetaldehyde [cytosol]

6. N-acetylglucosamine transport via proton symport irreversible
   N-acetyl-D-glucosamine [extracellular space] + proton [extracellular space] → N-acetyl-D-glucosamine [cytosol] + proton [cytosol]

7. N-Acetyl-D-glucosamine transport via PEP:Pyr PTS, EC 2.7.1.69
   N-acetyl-D-glucosamine [extracellular space] + Phosphoenolpyruvate [cytosol] → N-acetyl-D-glucosamine 6-phosphate(2-) [cytosol] + Pyruvate [cytosol]
   Genes: (HMPREF9504_RS05250 or HMPREF9504_RS05245 or HMPREF9504_RS05905) and unknown gene and (HMPREF9504_RS05905 or HMPREF9504_RS05245 or HMPREF9504_RS05250) and HMPREF9504_RS13890

8. Transport of Pyruvate Reversible via Proton Symport
   proton [extracellular space] + Pyruvate [extracellular space] ⇌ proton [cytosol] + Pyruvate [cytosol]

9. R acetoin diffusion
   (R)-Acetoin [extracellular space] ⇌ (R)-Acetoin [cytosol]

10. acetate transporter
   Acetate [extracellular space] ⇌ Acetate [cytosol]

11. adenine transport in via proton symport
   Adenine [extracellular space] + proton [extracellular space] → Adenine [cytosol] + proton [cytosol]

12. Adenosine Transport Cnt3
   Adenosine [extracellular space] + proton [extracellular space] ⇌ Adenosine [cytosol] + proton [cytosol]

13. Adenosylcobalamin transport via ABC system
   Adenosylcobalamin [extracellular space] + ATP [cytosol] + Water [cytosol] → Adenosylcobalamin [cytosol] + ADP [cytosol] + proton [cytosol] + hydrogenphosphate [cytosol]
   Genes: 749501.3.659_56.peg or 749501.3.660_55.peg

14. L-alanyl-L-aspartate transport via ABC system
   L-alanyl-L-aspartate [extracellular space] + ATP [cytosol] + Water [cytosol] → ADP [cytosol] + L-alanyl-L-aspartate [cytosol] + proton [cytosol] + hydrogenphosphate [cytosol]
   Genes: (HMPREF9504_RS14405 or HMPREF9504_RS12620) or (HMPREF9504_RS14395 or HMPREF9504_RS12630) or (HMPREF9504_RS12625 or HMPREF9504_RS14410) or (HMPREF9504_RS04045 or HMPREF9504_RS05895 or HMPREF9504_RS14120 or HMPREF9504_RS13145 or HMPREF9504_RS07725 or HMPREF9504_RS11050 or HMPREF9504_RS12645 or HMPREF9504_RS14390 or HMPREF9504_RS14305 or HMPREF9504_RS04040 or HMPREF9504_RS03275)

15. L-alanyl-L-glutamine transport via ABC system
   L-alanyl-L-glutamine [extracellular space] + ATP [cytosol] + Water [cytosol] → ADP [cytosol] + L-alanyl-L-glutamine [cytosol] + proton [cytosol] + hydrogenphosphate [cytosol]
   Genes: (HMPREF9504_RS12620 or HMPREF9504_RS14405) or (HMPREF9504_RS12630 or HMPREF9504_RS14395) or (HMPREF9504_RS14410 or HMPREF9504_RS12625) or (HMPREF9504_RS04045 or HMPREF9504_RS05895 or HMPREF9504_RS11050 or HMPREF9504_RS14120 or HMPREF9504_RS13145 or HMPREF9504_RS07725 or HMPREF9504_RS04040 or HMPREF9504_RS14390 or HMPREF9504_RS12645 or HMPREF9504_RS14305 or HMPREF9504_RS03275)

16. L-alanyl-L-glutamate transport via ABC system
   L-alanyl-L-glutamate [extracellular space] + ATP [cytosol] + Water [cytosol] → ADP [cytosol] + L-alanyl-L-glutamate [cytosol] + proton [cytosol] + hydrogenphosphate [cytosol]
   Genes: (HMPREF9504_RS12620 or HMPREF9504_RS14405) or (HMPREF9504_RS14395 or HMPREF9504_RS12630) or (HMPREF9504_RS12625 or HMPREF9504_RS14410) or (HMPREF9504_RS04045 or HMPREF9504_RS05895 or HMPREF9504_RS14120 or HMPREF9504_RS11050 or HMPREF9504_RS13145 or HMPREF9504_RS07725 or HMPREF9504_RS14390 or HMPREF9504_RS14305 or HMPREF9504_RS12645 or HMPREF9504_RS04040 or HMPREF9504_RS03275)

17. L-alanylglycine transport via ABC system
   L-alanylglycine [extracellular space] + ATP [cytosol] + Water [cytosol] → ADP [cytosol] + L-alanylglycine [cytosol] + proton [cytosol] + hydrogenphosphate [cytosol]
   Genes: (HMPREF9504_RS14405 or HMPREF9504_RS12620) or (HMPREF9504_RS12630 or HMPREF9504_RS14395) or (HMPREF9504_RS14410 or HMPREF9504_RS12625) or (HMPREF9504_RS04045 or HMPREF9504_RS05895 or HMPREF9504_RS14120 or HMPREF9504_RS11050 or HMPREF9504_RS13145 or HMPREF9504_RS07725 or HMPREF9504_RS14390 or HMPREF9504_RS14305 or HMPREF9504_RS12645 or HMPREF9504_RS04040 or HMPREF9504_RS03275)

18. L-alanyl-L-histidine transport via ABC system
   L-alanyl-L-histidine [extracellular space] + ATP [cytosol] + Water [cytosol] → ADP [cytosol] + L-alanyl-L-histidine [cytosol] + proton [cytosol] + hydrogenphosphate [cytosol]
   Genes: (HMPREF9504_RS14405 or HMPREF9504_RS12620) or (HMPREF9504_RS12630 or HMPREF9504_RS14395) or (HMPREF9504_RS14410 or HMPREF9504_RS12625) or (HMPREF9504_RS03275 or HMPREF9504_RS04040 or HMPREF9504_RS12645 or HMPREF9504_RS14390 or HMPREF9504_RS14305 or HMPREF9504_RS14120 or HMPREF9504_RS13145 or HMPREF9504_RS11050 or HMPREF9504_RS07725 or HMPREF9504_RS05895 or HMPREF9504_RS04045)

19. L-alanyl-L-leucine transport via ABC system
   L-alanyl-L-leucine [extracellular space] + ATP [cytosol] + Water [cytosol] → ADP [cytosol] + L-alanyl-L-leucine [cytosol] + proton [cytosol] + hydrogenphosphate [cytosol]
   Genes: (HMPREF9504_RS12620 or HMPREF9504_RS14405) or (HMPREF9504_RS14395 or HMPREF9504_RS12630) or (HMPREF9504_RS14410 or HMPREF9504_RS12625) or (HMPREF9504_RS03275 or HMPREF9504_RS04040 or HMPREF9504_RS12645 or HMPREF9504_RS14390 or HMPREF9504_RS14305 or HMPREF9504_RS14120 or HMPREF9504_RS11050 or HMPREF9504_RS13145 or HMPREF9504_RS07725 or HMPREF9504_RS04045 or HMPREF9504_RS05895)

20. Transport of Alanine via Pat4
   L-alanine [extracellular space] ⇌ L-alanine [cytosol]
   Genes: 749501.3.447.peg

21. L-alanyl-L-threonine transport via ABC system
   L-alanyl-L-threonine [extracellular space] + ATP [cytosol] + Water [cytosol] → ADP [cytosol] + L-alanyl-L-threonine [cytosol] + proton [cytosol] + hydrogenphosphate [cytosol]
   Genes: (HMPREF9504_RS14405 or HMPREF9504_RS12620) or (HMPREF9504_RS14395 or HMPREF9504_RS12630) or (HMPREF9504_RS14410 or HMPREF9504_RS12625) or (HMPREF9504_RS05895 or HMPREF9504_RS04045 or HMPREF9504_RS13145 or HMPREF9504_RS14120 or HMPREF9504_RS11050 or HMPREF9504_RS07725 or HMPREF9504_RS04040 or HMPREF9504_RS14390 or HMPREF9504_RS14305 or HMPREF9504_RS12645 or HMPREF9504_RS03275)

22. Allatoin transport in via proton symport
   Allantoin [extracellular space] + proton [extracellular space] ⇌ Allantoin [cytosol] + proton [cytosol]
   Genes: HMPREF9504_RS16965 or (WP_002392437.1 or HMPREF9504_RS07480)

23. arbutin transport via PEP:Pyr PTS
   Arbutin [extracellular space] + Phosphoenolpyruvate [cytosol] → Arbutin 6-phosphate [cytosol] + Pyruvate [cytosol]
   Genes: (HMPREF9504_RS08440 or HMPREF9504_RS06385 or HMPREF9504_RS16405) and unknown gene and HMPREF9504_RS13890 and (HMPREF9504_RS16405 or HMPREF9504_RS08440 or HMPREF9504_RS06385) and (HMPREF9504_RS16405 or HMPREF9504_RS06385 or HMPREF9504_RS08440)

24. L-arabinose transport via ABC system, EC 3.6.3.17
   L-arabinose [extracellular space] + ATP [cytosol] + Water [cytosol] → ADP [cytosol] + L-arabinose [cytosol] + proton [cytosol] + hydrogenphosphate [cytosol]
   Genes: (HMPREF9504_RS15145 and HMPREF9504_RS15140 and HMPREF9504_RS15150) or HMPREF9504_RS12490

25. L-arginine transport via ABC system, EC 3.6.3.21
   L-arginine [extracellular space] + ATP [cytosol] + Water [cytosol] → ADP [cytosol] + L-arginine [cytosol] + proton [cytosol] + hydrogenphosphate [cytosol]
   Genes: 749501.3.1859_30.peg

26. Y+Lat2 Utilized Transport
   L-arginine [extracellular space] + Ornithine [cytosol] ⇌ L-arginine [cytosol] + Ornithine [extracellular space]
   Genes: 749501.3.1574.peg

27. L arginine transport in via proton symport
   L-arginine [extracellular space] + proton [extracellular space] → L-arginine [cytosol] + proton [cytosol]

28. arsenobetaine transport in via ABC system
   Arsenobetaine [extracellular space] + ATP [cytosol] + Water [cytosol] → ADP [cytosol] + Arsenobetaine [cytosol] + proton [cytosol] + hydrogenphosphate [cytosol]
   Genes: HMPREF9504_RS16600 and HMPREF9504_RS16600 and HMPREF9504_RS16595

29. L-asparagine reversible transport via proton symport
   L-asparagine [extracellular space] + proton [extracellular space] ⇌ L-asparagine [cytosol] + proton [cytosol]

30. L-aspartate reversible transport via proton symport
   L-aspartate [extracellular space] + proton [extracellular space] ⇌ L-aspartate [cytosol] + proton [cytosol]

31. Calcium transport via proton antiport, irreversible
   calcium(2+) [extracellular space] + proton [cytosol] → calcium(2+) [cytosol] + proton [extracellular space]

32. Cob(1)alamin transport via ABC system, EC 3.6.3.33
   ATP [cytosol] + Cob(I)alamin [extracellular space] + Water [cytosol] → ADP [cytosol] + Cob(I)alamin [cytosol] + proton [cytosol] + hydrogenphosphate [cytosol]
   Genes: unknown gene and HMPREF9504_RS06540 and HMPREF9504_RS06535 and HMPREF9504_RS06530

33. Cob(II)alamin transport via ABC system
   ATP [cytosol] + Cob(II)alamin [extracellular space] + Water [cytosol] → ADP [cytosol] + Cob(II)alamin [cytosol] + proton [cytosol] + hydrogenphosphate [cytosol]
   Genes: HMPREF9504_RS06540 and HMPREF9504_RS06535 and HMPREF9504_RS06530

34. cadmium transport out via ABC system, EC 3.6.3.3, 3.6.3.46
   ATP [cytosol] + Cadmium [cytosol] + Water [cytosol] → ADP [cytosol] + Cadmium [extracellular space] + proton [cytosol] + hydrogenphosphate [cytosol]
   Genes: HMPREF9504_RS12795 or HMPREF9504_RS07955 or HMPREF9504_RS10650 or HMPREF9504_RS16525

35. cellobiose transport via PEPPyr PTS
   cellobiose [extracellular space] + Phosphoenolpyruvate [cytosol] → 6-Phospho-beta-D-glucosyl-(1,4)-D-glucose [cytosol] + Pyruvate [cytosol]
   Genes: (HMPREF9504_RS12080 and (HMPREF9504_RS08550 or HMPREF9504_RS12105 or HMPREF9504_RS05995 or HMPREF9504_RS10770 or HMPREF9504_RS07600 or HMPREF9504_RS12075)) or (HMPREF9504_RS07160 or HMPREF9504_RS12110 or HMPREF9504_RS10765 or HMPREF9504_RS12085)

36. L-cysteinylglycine transport via ABC system
   ATP [cytosol] + L-cysteinylglycine [extracellular space] + Water [cytosol] → ADP [cytosol] + L-cysteinylglycine [cytosol] + proton [cytosol] + hydrogenphosphate [cytosol]
   Genes: (HMPREF9504_RS14405 or HMPREF9504_RS12620) or (HMPREF9504_RS14395 or HMPREF9504_RS12630) or (HMPREF9504_RS12625 or HMPREF9504_RS14410) or (HMPREF9504_RS14390 or HMPREF9504_RS12645 or HMPREF9504_RS14305 or HMPREF9504_RS04040 or HMPREF9504_RS03275 or HMPREF9504_RS04045 or HMPREF9504_RS05895 or HMPREF9504_RS14120 or HMPREF9504_RS13145 or HMPREF9504_RS11050 or HMPREF9504_RS07725)

37. choline transport via ABC system
   ATP [cytosol] + Choline [extracellular space] + Water [cytosol] → ADP [cytosol] + Choline [cytosol] + proton [cytosol] + hydrogenphosphate [cytosol]
   Genes: HMPREF9504_RS12840 and HMPREF9504_RS12845 and HMPREF9504_RS12830 and HMPREF9504_RS12835

38. Choline ABC transport
   ATP [cytosol] + Choline sulfate [extracellular space] + Water [cytosol] → ADP [cytosol] + Choline sulfate [cytosol] + proton [cytosol] + hydrogenphosphate [cytosol]
   Genes: HMPREF9504_RS12845 and HMPREF9504_RS12830 and HMPREF9504_RS12840 and HMPREF9504_RS12835

39. citrate transport in via proton symport
   Citrate [extracellular space] + proton [extracellular space] → Citrate [cytosol] + proton [cytosol]

40. CO2 Transporter via Diffusion
   Carbon dioxide [extracellular space] ⇌ Carbon dioxide [cytosol]

41. cobalt transport in/out via permease (no H+)
   Co2+ [cytosol] ⇌ Co2+ [extracellular space]
   Genes: HMPREF9504_RS12230

42. L-carnitine transport via ABC system
   ATP [cytosol] + L-Carnitine [extracellular space] + Water [cytosol] → ADP [cytosol] + L-Carnitine [cytosol] + proton [cytosol] + hydrogenphosphate [cytosol]
   Genes: HMPREF9504_RS12845 and HMPREF9504_RS12830 and HMPREF9504_RS12840 and HMPREF9504_RS12835

43. cytosine transport in via proton symport
   cytosine [extracellular space] + proton [extracellular space] → cytosine [cytosol] + proton [cytosol]
   Genes: (unknown gene and WP_002385121.1) or HMPREF9504_RS16965

44. Crotono-betaine ABC transport
   ATP [cytosol] + crotonobetaine [extracellular space] + Water [cytosol] → ADP [cytosol] + crotonobetaine [cytosol] + proton [cytosol] + hydrogenphosphate [cytosol]
   Genes: HMPREF9504_RS16600 and HMPREF9504_RS16595 and HMPREF9504_RS16600

45. L-cysteine reversible transport via proton symport
   L-cysteine [extracellular space] + proton [extracellular space] ⇌ L-cysteine [cytosol] + proton [cytosol]

46. Gemcitabine (2,2-difluorodeoxycytidine) Purine nucleoside ABC transporter
   ATP [cytosol] + Gemcitabine [extracellular space] + Water [cytosol] → ADP [cytosol] + Gemcitabine [cytosol] + proton [cytosol] + hydrogenphosphate [cytosol]
   Genes: 749501.3.1605_22.peg or 749501.3.1606_22.peg or 749501.3.1607_23.peg or 749501.3.1608_24.peg or 749501.3.1609_25.peg

47. 2,2-Difluorodeoxyuridine export
   2,2-Difluorodeoxyuridine [cytosol] → 2,2-Difluorodeoxyuridine [extracellular space]
   Genes: 749501.3.1605_22.peg or 749501.3.1606_22.peg or 749501.3.1607_23.peg or 749501.3.1608_24.peg or 749501.3.1609_25.peg

48. L-Dopa/Dopamine antiport
   L-dopa [extracellular space] + Dopamine [cytosol] ⇌ L-dopa [cytosol] + Dopamine [extracellular space]
   Genes: 749501.3.2011.peg

49. L-Dopa/Dopamine antiport via Na+ and proton
   L-dopa [extracellular space] + Dopamine [cytosol] + proton [cytosol] + Sodium [extracellular space] ⇌ L-dopa [cytosol] + Dopamine [extracellular space] + proton [extracellular space] + Sodium [cytosol]
   Genes: 749501.3.2012.peg

50. Deoxyribose transport via ABC system
   ATP [cytosol] + 2-deoxy-D-ribose [extracellular space] + Water [cytosol] → ADP [cytosol] + 2-deoxy-D-ribose [cytosol] + proton [cytosol] + hydrogenphosphate [cytosol]
   Genes: unknown genes and HMPREF9504_RS09760 and unknown gene

51. Ethanolamine transport in via proton symport
   Ethanolamine [extracellular space] + proton [extracellular space] → Ethanolamine [cytosol] + proton [cytosol]
   Genes: HMPREF9504_RS06440

52. ethanol reversible transport via proton symport
   Ethanol [extracellular space] + proton [extracellular space] ⇌ Ethanol [cytosol] + proton [cytosol]

53. 5-fluorocytosine transport via Faciliated Diffusion
   5-Fluorocytosine [extracellular space] ⇌ 5-Fluorocytosine [cytosol]

54. iron (II) transport via ABC system
   ATP [cytosol] + Fe2+ [extracellular space] + Water [cytosol] → ADP [cytosol] + Fe2+ [cytosol] + proton [cytosol] + hydrogenphosphate [cytosol]
   Genes: HMPREF9504_RS09175 or WP_002355363.1

55. iron (III) transport via ABC system, EC 3.6.3.30
   ATP [cytosol] + Fe3+ [extracellular space] + Water [cytosol] → ADP [cytosol] + Fe3+ [cytosol] + proton [cytosol] + hydrogenphosphate [cytosol]

56. Ferrichrome transport via ABC module
   ATP [cytosol] + Ferrichrome [extracellular space] + Water [cytosol] → ADP [cytosol] + Ferrichrome [cytosol] + proton [cytosol] + hydrogenphosphate [cytosol]
   Genes: ((HMPREF9504_RS14320 or HMPREF9504_RS14325) and HMPREF9504_RS14315 and HMPREF9504_RS14310) or (unknown gene and HMPREF9504_RS11515 and unknown genes

57. Folate Transport by ABCa11
   ATP [cytosol] + Folate [cytosol] + Water [cytosol] → ADP [cytosol] + Folate [extracellular space] + proton [cytosol] + hydrogenphosphate [cytosol]
   Genes: 749501.3.1813_25.peg

58. Folate secretion
   Folate [cytosol] → Folate [extracellular space]

59. formate transport in via proton symport
   Formate [extracellular space] + proton [extracellular space] ⇌ Formate [cytosol] + proton [cytosol]
   Genes: HMPREF9504_RS14255 or HMPREF9504_RS10580

60. D-fructose transport via PEP:Pyr PTS
   D-Fructose [extracellular space] + Phosphoenolpyruvate [cytosol] → D-Fructose 1-phosphate [cytosol] + Pyruvate [cytosol]
   Genes: unknown gene and (HMPREF9504_RS05930 or HMPREF9504_RS05920 or HMPREF9504_RS13920 or HMPREF9504_RS05925) and (HMPREF9504_RS13920 or HMPREF9504_RS05920 or HMPREF9504_RS05930) and HMPREF9504_RS13890 and (HMPREF9504_RS05920 or HMPREF9504_RS05930 or HMPREF9504_RS13920)

61. Transport of D-Fructose via Uniport
   D-Fructose [extracellular space] ⇌ D-Fructose [cytosol]

62. Galactitol transport via PEP:Pyr PTS
   galactitol [extracellular space] + Phosphoenolpyruvate [cytosol] → Galactitol 1-phosphate [cytosol] + Pyruvate [cytosol]
   Genes: unknown gene and HMPREF9504_RS04140 and HMPREF9504_RS04145 and HMPREF9504_RS04150 and HMPREF9504_RS13890

63. D-galactose transport via ABC system, EC 3.6.3.17
   ATP [cytosol] + D-Galactose [extracellular space] + Water [cytosol] → ADP [cytosol] + D-Galactose [cytosol] + proton [cytosol] + hydrogenphosphate [cytosol]

64. Galactose Transport (Uniport)
   D-Galactose [extracellular space] ⇌ D-Galactose [cytosol]

65. D-glucosamine transport via PEP:Pyr PTS
   D-Glucosamine [extracellular space] + Phosphoenolpyruvate [cytosol] → D-Glucosamine 6-phosphate [cytosol] + Pyruvate [cytosol]
   Genes: unknown gene and HMPREF9504_RS13890

66. gbbtn[c] ABC transport
   ATP [cytosol] + gamma-butyrobetaine [extracellular space] + Water [cytosol] → ADP [cytosol] + gamma-butyrobetaine [cytosol] + proton [cytosol] + hydrogenphosphate [cytosol]
   Genes: HMPREF9504_RS16600 and HMPREF9504_RS16595 and HMPREF9504_RS16600

67. D-gluconate transport via proton symport, reversible
   D-gluconate [extracellular space] + proton [extracellular space] ⇌ D-gluconate [cytosol] + proton [cytosol]

68. D-glucose transport via ABC system, EC 3.6.3.17
   ATP [cytosol] + D-glucose [extracellular space] + Water [cytosol] → ADP [cytosol] + D-glucose [cytosol] + proton [cytosol] + hydrogenphosphate [cytosol]
   Genes: (HMPREF9504_RS15145 and HMPREF9504_RS15140 and HMPREF9504_RS15150) or HMPREF9504_RS12490

69. D-glucose transport via PEP:Pyr PTS
   D-glucose [extracellular space] + Phosphoenolpyruvate [cytosol] → D-Glucose 6-phosphate [cytosol] + Pyruvate [cytosol]
   Genes: (HMPREF9504_RS15865 and unknown genes and HMPREF9504_RS15865 and unknown gene and HMPREF9504_RS13890 and unknown gene) or ((HMPREF9504_RS10895 or HMPREF9504_RS12395) and (HMPREF9504_RS12395 or HMPREF9504_RS10895))

70. L-glutamine transport via ABC system, EC 3.6.3.21
   ATP [cytosol] + L-glutamine [extracellular space] + Water [cytosol] → ADP [cytosol] + L-glutamine [cytosol] + proton [cytosol] + hydrogenphosphate [cytosol]
   Genes: 749501.3.691_24.peg

71. L-glutamate transport via proton symport, reversible
   L-glutamate [extracellular space] + proton [extracellular space] ⇌ L-glutamate [cytosol] + proton [cytosol]
   Genes: HMPREF9504_RS08740

72. Glycyl-L-asparagine transport via ABC system
   ATP [cytosol] + Glycyl-L-asparagine [extracellular space] + Water [cytosol] → ADP [cytosol] + Glycyl-L-asparagine [cytosol] + proton [cytosol] + hydrogenphosphate [cytosol]
   Genes: (HMPREF9504_RS12620 or HMPREF9504_RS14405) or (HMPREF9504_RS12630 or HMPREF9504_RS14395) or (HMPREF9504_RS14410 or HMPREF9504_RS12625) or (HMPREF9504_RS13145 or HMPREF9504_RS14120 or HMPREF9504_RS07725 or HMPREF9504_RS11050 or HMPREF9504_RS04045 or HMPREF9504_RS05895 or HMPREF9504_RS03275 or HMPREF9504_RS12645 or HMPREF9504_RS14390 or HMPREF9504_RS14305 or HMPREF9504_RS04040)

73. Glycyl-L-aspartate transport via ABC system
   ATP [cytosol] + Glycyl-L-aspartate [extracellular space] + Water [cytosol] → ADP [cytosol] + Glycyl-L-aspartate [cytosol] + proton [cytosol] + hydrogenphosphate [cytosol]
   Genes: (HMPREF9504_RS14405 or HMPREF9504_RS12620) or (HMPREF9504_RS14395 or HMPREF9504_RS12630) or (HMPREF9504_RS12625 or HMPREF9504_RS14410) or (HMPREF9504_RS14390 or HMPREF9504_RS14305 or HMPREF9504_RS12645 or HMPREF9504_RS04040 or HMPREF9504_RS03275 or HMPREF9504_RS05895 or HMPREF9504_RS04045 or HMPREF9504_RS14120 or HMPREF9504_RS13145 or HMPREF9504_RS11050 or HMPREF9504_RS07725)

74. Glycine betaine transport via ABC system
   ATP [cytosol] + glycine betaine [extracellular space] + Water [cytosol] → ADP [cytosol] + glycine betaine [cytosol] + proton [cytosol] + hydrogenphosphate [cytosol]
   Genes: (HMPREF9504_RS16600 and HMPREF9504_RS16600 and HMPREF9504_RS16595) or HMPREF9504_RS13710 or HMPREF9504_RS13715 or HMPREF9504_RS16595

75. Gly-Cys ABC transporter
   ATP [cytosol] + Gly-Cys [extracellular space] + Water [cytosol] → ADP [cytosol] + Gly-Cys [cytosol] + proton [cytosol] + hydrogenphosphate [cytosol]
   Genes: (HMPREF9504_RS12620 or HMPREF9504_RS14405) or (HMPREF9504_RS12630 or HMPREF9504_RS14395) or (HMPREF9504_RS12625 or HMPREF9504_RS14410) or (HMPREF9504_RS13145 or HMPREF9504_RS14120 or HMPREF9504_RS11050 or HMPREF9504_RS07725 or HMPREF9504_RS04045 or HMPREF9504_RS05895 or HMPREF9504_RS03275 or HMPREF9504_RS12645 or HMPREF9504_RS14390 or HMPREF9504_RS14305 or HMPREF9504_RS04040)

76. Glycerol Transport via Channel
   Glycerol [cytosol] ⇌ Glycerol [extracellular space]
   Genes: HMPREF9504_RS03565

77. Glycyl-L-glutamine transport via ABC system
   ATP [cytosol] + Glycyl-L-glutamine [extracellular space] + Water [cytosol] → ADP [cytosol] + Glycyl-L-glutamine [cytosol] + proton [cytosol] + hydrogenphosphate [cytosol]
   Genes: (HMPREF9504_RS14405 or HMPREF9504_RS12620) or (HMPREF9504_RS12630 or HMPREF9504_RS14395) or (HMPREF9504_RS12625 or HMPREF9504_RS14410) or (HMPREF9504_RS05895 or HMPREF9504_RS04045 or HMPREF9504_RS14120 or HMPREF9504_RS07725 or HMPREF9504_RS13145 or HMPREF9504_RS11050 or HMPREF9504_RS04040 or HMPREF9504_RS12645 or HMPREF9504_RS14390 or HMPREF9504_RS14305 or HMPREF9504_RS03275)

78. Glycyl-L-glutamate transport via ABC system
   ATP [cytosol] + Glycyl-L-glutamate [extracellular space] + Water [cytosol] → ADP [cytosol] + Glycyl-L-glutamate [cytosol] + proton [cytosol] + hydrogenphosphate [cytosol]
   Genes: (HMPREF9504_RS12620 or HMPREF9504_RS14405) or (HMPREF9504_RS14395 or HMPREF9504_RS12630) or (HMPREF9504_RS14410 or HMPREF9504_RS12625) or (HMPREF9504_RS14120 or HMPREF9504_RS11050 or HMPREF9504_RS13145 or HMPREF9504_RS07725 or HMPREF9504_RS04045 or HMPREF9504_RS05895 or HMPREF9504_RS03275 or HMPREF9504_RS04040 or HMPREF9504_RS14390 or HMPREF9504_RS12645 or HMPREF9504_RS14305)

79. Transport of Glycylleucine by the Apical Pept1 Amino Acid Transporters
   Glycylleucine [extracellular space] + proton [extracellular space] → Glycylleucine [cytosol] + proton [cytosol]
   Genes: (HMPREF9504_RS14405 or HMPREF9504_RS12620) or (HMPREF9504_RS12630 or HMPREF9504_RS14395) or (HMPREF9504_RS14410 or HMPREF9504_RS12625) or (HMPREF9504_RS03275 or HMPREF9504_RS14305 or HMPREF9504_RS14390 or HMPREF9504_RS12645 or HMPREF9504_RS04040 or HMPREF9504_RS07725 or HMPREF9504_RS14120 or HMPREF9504_RS13145 or HMPREF9504_RS11050 or HMPREF9504_RS04045 or HMPREF9504_RS05895)

80. Glycyl-L-methionine transport via ABC system
   ATP [cytosol] + Glycyl-L-methionine [extracellular space] + Water [cytosol] → ADP [cytosol] + Glycyl-L-methionine [cytosol] + proton [cytosol] + hydrogenphosphate [cytosol]
   Genes: (HMPREF9504_RS12620 or HMPREF9504_RS14405) or (HMPREF9504_RS14395 or HMPREF9504_RS12630) or (HMPREF9504_RS14410 or HMPREF9504_RS12625) or (HMPREF9504_RS05895 or HMPREF9504_RS04045 or HMPREF9504_RS13145 or HMPREF9504_RS14120 or HMPREF9504_RS11050 or HMPREF9504_RS07725 or HMPREF9504_RS04040 or HMPREF9504_RS14390 or HMPREF9504_RS12645 or HMPREF9504_RS14305 or HMPREF9504_RS03275)

Subsystem: Transport, extracellular